1122921.3 (emmamglass/ProbioticsAndWomensHealth): Drug metabolism - other enzymes
Organism: Paenibacillus massiliensis 2301065 = DSM 16942
12 reactions and 20 genes.
The model file names no subsystems; reactions are grouped by the subsystem or pathway that their identifiers have in BiGG, VMH, KEGG or MetaCyc, so a group may be only a fragment of its pathway.
Gene identifiers with a prefix, such as ppm:PPSC2_12705, appear to be sequence matches in KEGG and can belong to other species.

1. SN38 glucuronide glucuronosohydrolase, EC 3.2.1.31
   SN-38G + H2O ⇌ SN-38 + beta-D-Glucuronic acid  (cytosol)
   Genes: ppm:PPSC2_12705

2. 5'-deoxy-5-fluorocytidine aminohydrolase, EC 3.5.4.5
   5'-Deoxy-5-fluorocytidine + H2O + H+ ⇌ Doxifluridine + NH3  (cytosol)
   Genes: sagp:V193_04415 or pxl:BS614_24730 or dau:Daud_2046

3. 6-Methylthiopurine 5'-Monophosphate Ribonucleotide:Diphosphate Phospho-D-Ribosyltransferase, EC 2.4.2.8
   6-Methylmercaptopurine + PRPP ⇌ 6-Methylthioinosine-5'-monophosphate + PPi + H+  (cytosol)
   Genes: ppol:X809_00300

4. 6-Thioinosine 5'-Monophosphate:Diphosphate Phospho-D-Ribosyltransferase, EC 2.4.2.8
   Mercaptopurine + PRPP ⇌ 6-Thioinosine 5'-monophosphate + PPi + H+  (cytosol)
   Genes: ppol:X809_00300

5. 6-thioinosine 5'-monophosphate:NAD+ oxidoreductase, EC 1.1.1.205
   6-Thioinosine 5'-monophosphate + H2O + NAD ⇌ 6-Thioxanthine 5'-monophosphate + NADH + H+  (cytosol)
   Genes: mka:MK1600 or mpl:Mpal_2060 or mez:Mtc_0568 or pkb:B4V02_24795 or mfe:Mefer_1507 or nid:NPIRD3C_0486 or cau:Caur_0616

6. 6-Thioxanthine 5'-Monophosphate:L-Glutamine Amido-Ligase (Amp-Forming), EC 6.3.5.2
   L-Glutamine + 6-Thioxanthine 5'-monophosphate + H2O + ATP ⇌ 6-Thioguanosine monophosphate + PPi + AMP + L-Glutamate + 3 H+  (cytosol)
   Genes: paih:ASL14_07995

7. 6-Thioguanosine Monophosphate:Diphosphate Phospho-D-Ribosyltransferase, EC 2.4.2.8
   Thioguanine + PRPP ⇌ PPi + H+ + 6-Thioguanosine monophosphate  (cytosol)
   Genes: ppol:X809_00300

8. 5,6-dihydro-5-fluorouracil amidohydrolase, EC 3.5.2.2
   5-Fluorodihydrouracil + H2O ⇌ 2-Fluoro-3-ureidopropionic acid + H+  (cytosol)
   Genes: paee:R70331_29890

9. alpha-fluoro-beta-ureidopropionic acid amidohydrolase, EC 3.5.1.6
   2-Fluoro-3-ureidopropionic acid + H2O + 2 H+ → alpha-Fluoro-beta-alanine + CO2 + NH3  (cytosol)
   Genes: pjd:Pjdr2_4690

10. ATP:5-fluorodeoxyuridine 5'-phosphotransferase, EC 2.7.1.21
   Floxuridine + ATP ⇌ 5-Fluorodeoxyuridine monophosphate + ADP + H+  (cytosol)
   Genes: ppol:X809_31395

11. 5-fluorouridine:phosphate alpha-D-ribosyltransferase, EC 2.4.2.3
   5-FU + Ribose 1-phosphate → 5-Fluorouridine + Phosphate  (cytosol)
   Genes: pxl:BS614_05765 or cdj:BFC22_11860

12. ATP:5-fluorouridine 5'-phosphotransferase, EC 2.7.1.48
   5-Fluorouridine + ATP ⇌ 5-Fluorouridine monophosphate + ADP + H+  (cytosol)
   Genes: bfa:Bfae_21220 or pyg:AWM70_17890